One subsystem of 1624.0 (lanl/friendlyNets), a genome-scale metabolic model of Ligilactobacillus salivarius: 3 reactions.
The model file names no subsystems; reactions are grouped by the subsystem or pathway that their identifiers have in BiGG, VMH, KEGG or MetaCyc, so a group may be only a fragment of its pathway.

1. 1,4-dihydroxy-2-naphthoate octaprenyltransferase, EC 2.5.1.74
   1-4-Dihydroxy-2-naphthoate + Farnesylfarnesylgeraniol → CO2 + PPi + 2-Demethylmenaquinol 8  (cytosol)

2. S-adenosylmethione:2-demthylmenaquinole methyltransferase (menaquinone 8), EC 2.1.1.163
   S-Adenosyl-L-methionine + 2-Demethylmenaquinol 8 → S-Adenosyl-homocysteine + H+ + Menaquinol 8  (cytosol)

3. 5-demethylubiquinone-8 methyltransferase, EC 2.1.1.64
   S-Adenosyl-L-methionine + 2-Octaprenyl-3-methyl-5-hydroxy-6-methoxy-1,4-benzoquinone → S-Adenosyl-homocysteine + H+ + Ubiquinol-8  (cytosol)

Subsystem: superpathway of chorismate metabolism